Xenobiotics metabolism in Clostridium clostridioforme 90A8
Subsystem of AGORA2 Clostridium clostridioforme 90A8, a genome-scale metabolic model of Clostridium clostridioforme 90A8, version 2.01. It holds 39 reactions and 41 genes.

1. alcophosphamide:NAD+ oxidoreductase
   Aldophosphamide + H+ + NADH ⇌ Alcophosphamide + NAD+  (cytosol)
   Genes: WP_002583250.1 or HMPREF1090_RS15075 or HMPREF1090_RS14840 or HMPREF1090_RS22810 or HMPREF1090_RS15080 or HMPREF1090_RS04240 or HMPREF1090_RS27255 or HMPREF1090_RS24760 or HMPREF1090_RS28850

2. 2-carboxybenzaldehyde dehydrogenase
   H2O + NAD+ + o-Formylbenzoic acid ⇌ 2 H+ + NADH + Phthalate  (cytosol)
   Genes: HMPREF1090_RS25100 or WP_002595653.1

3. 2-Hydroxy-6-oxo-6-(2-carboxyphenyl)-hexa-2,4-dienoate hydrolase
   2-Hydroxy-6-oxo-6-(2-carboxyphenyl)-hexa-2,4-dienoate + H2O ⇌ H+ + 2-Oxopent-4-enoate + Phthalate  (cytosol)
   Genes: HMPREF1090_RS23715

4. 2-Hydroxy-6-oxo-(2-aminophenyl)-hexa-2,4-dienoate benzoylhydrolase
   2-Hydroxy-6-oxo-(2-aminophenyl)-hexa-2,4-dienoate + H2O ⇌ anthranilate + H+ + 2-Oxopent-4-enoate  (cytosol)
   Genes: HMPREF1090_RS23715

5. 2-Hydroxy-6-oxo-octa-2,4-dienoate acylhydrolase
   2-Hydroxy-6-oxo-octa-2,4-dienoate + H2O ⇌ H+ + 2-Oxopent-4-enoate + Propionate  (cytosol)
   Genes: HMPREF1090_RS23715

6. Cyclohexylamine:oxygen oxidoreductase (deaminating)
   Cyclohexylamine + H2O + O2 → Cyclohexanone + Hydrogen peroxide + Ammonium  (cytosol)
   Genes: WP_002583525.1 or HMPREF1090_RS22565

7. Cyanohydrin benzaldehyde-lyase
   Cyanohydrin ⇌ hydrogen cyanide + Ketone  (cytosol)
   Genes: WP_002588282.1

8. cyclic-imide amidohydrolase (decyclicizing)
   H2O + 2,5-Pyrroledione ⇌ H+ + Maleamate  (cytosol)
   Genes: HMPREF1090_RS28935 or WP_002584222.1 or WP_038260202.1 or HMPREF1090_RS03800

9. cis-3-Chloro-2-propene-1-ol:NAD+ oxidoreductase
   cis-3-Chloro-2-propene-1-ol + NAD+ ⇌ cis-3-Chloroallyl aldehyde + H+ + NADH  (cytosol)
   Genes: HMPREF1090_RS27255 or HMPREF1090_RS04240 or HMPREF1090_RS24760 or HMPREF1090_RS28850 or HMPREF1090_RS15075 or WP_002583250.1 or HMPREF1090_RS22810 or HMPREF1090_RS14840 or HMPREF1090_RS15080

10. Cyromazine hydrolase
   Cyclopropylmelamine + H2O + H+ ⇌ N-Cyclopropylammeline + Ammonium  (cytosol)
   Genes: HMPREF1090_RS07935

11. N-Cyclopropylammeline Hydrolase
   N-Cyclopropylammeline + H2O + H+ ⇌ N-Cyclopropylammelide + Ammonium  (cytosol)
   Genes: HMPREF1090_RS07935

12. N-Cyclopropylammelide Hydrolase
   N-Cyclopropylammelide + H2O + H+ ⇌ Cyanuric acid + Cyclopropylamine  (cytosol)
   Genes: HMPREF1090_RS07935

13. citalopram aldehyde:oxygen oxidoreductase
   Citalopram aldehyde + H2O + O2 → Citalopram propionic acid + Hydrogen peroxide + H+  (cytosol)
   Genes: WP_002593246.1

14. Dichloromethane chloride-lyase (chloride-hydrolysing)
   Dichloromethane + H2O ⇌ 2 Hydrochloric Acid + formaldehyde  (cytosol)
   Genes: WP_002595639.1 or WP_002583716.1

15. formaldehyde:NAD+ oxidoreductase (mycothiol-formylating)
   formaldehyde + Mycothiol + NAD+ ⇌ H+ + NADH + S-Formylmycothiol  (cytosol)
   Genes: WP_002595653.1 or HMPREF1090_RS25100

16. 5,6-dihydro-5-fluorouracil amidohydrolase
   5,6-Dihydro-5-fluorouracil + H2O ⇌ alpha-Fluoro-beta-ureidopropionic acid + H+  (cytosol)
   Genes: HMPREF1090_RS04390

17. 5-deoxy-5-fluorocytidine aminohydrolase
   5-Deoxy-5-fluorocytidine + H2O + H+ ⇌ 5-Deoxy-5-fluorouridine + Ammonium  (cytosol)
   Genes: HMPREF1090_RS29190

18. ATP:5-fluorouridine 5-phosphotransferase
   5-Fluorouridine + ATP ⇌ 5-Fluorouridine monophosphate + ADP  (cytosol)
   Genes: HMPREF1090_RS04035

19. 5-fluorouridine monophosphate:diphosphate phospho-alpha-D-ribosyl-transferase
   5-Fluorouracil + H+ + 5-Phospho-alpha-D-ribose 1-diphosphate ⇌ 5-Fluorouridine monophosphate + Diphosphate  (cytosol)
   Genes: HMPREF1090_RS23645 or WP_002583725.1 or WP_002595531.1 or HMPREF1090_RS23370

20. ATP:guanidinoethyyl-methyl-phosphate phosphotransferase
   ATP + Guanidinoethyl methyl phosphate ⇌ ADP + H+ + N-Phosphoguanidinoethyl methyl phosphate  (cytosol)
   Genes: HMPREF1090_RS12095

21. 2-hydroxybiphenyl-2-sulfinate sulfohydrolase
   H2O + 2-(2-Hydroxyphenyl)benzenesulfinate ⇌ 2-Hydroxybiphenyl + H+ + Sulfite  (cytosol)
   Genes: HMPREF1090_RS09635 or WP_002584489.1 or HMPREF1090_RS09640

22. Trichloroethanol:NAD+ Oxidoreductase, EC 1.1.1.1
   Chloral Hydrate + H+ + NADH → Trichloroethanol + H2O + NAD+  (cytosol)
   Genes: HMPREF1090_RS28850 or HMPREF1090_RS27255 or HMPREF1090_RS04240 or HMPREF1090_RS24760 or HMPREF1090_RS22810 or HMPREF1090_RS14840 or HMPREF1090_RS15080 or WP_002583250.1 or HMPREF1090_RS15075

23. 4-Hydroxymethylsalicylaldehyde: NAD+ Oxidoreductase
   2-Hydroxy-4-hydroxymethyl-benzaldehyde + H2O + NAD+ ⇌ 4-Hydroxymethylsalicylate + 2 H+ + NADH  (cytosol)
   Genes: HMPREF1090_RS25100 or WP_002595653.1

24. 1-Hydroxy-2-naphthaldehyde: NAD+ Oxidoreductase
   1-Hydroxy-2-naphthaldehyde + H2O + NAD+ ⇌ 1-Hydroxy-2-naphthoate + 2 H+ + NADH  (cytosol)
   Genes: HMPREF1090_RS25100 or WP_002595653.1

25. 4-hydroxy-5-phenyltetrahydro-1,3-oxazin-2-one:NAD+ oxidoreductase
   4-Hydroxy-5-phenyltetrahydro-1,3-oxazin-2-one + NAD+ ⇌ 5-Phenyl-1,3-oxazinane-2,4-dione + H+ + NADH  (cytosol)
   Genes: WP_002583250.1 or HMPREF1090_RS15075 or HMPREF1090_RS22810 or HMPREF1090_RS14840 or HMPREF1090_RS15080 or HMPREF1090_RS04240 or HMPREF1090_RS27255 or HMPREF1090_RS24760 or HMPREF1090_RS28850

26. 4-Isopropenyl-2-oxy-cyclohexanecarboxyl-CoA Hydrolase
   4-Isopropenyl-2-ketocyclohexane-1-carboxyl-CoA + H2O ⇌ 3-Isopropenylpimelyl-CoA + H+  (cytosol)
   Genes: HMPREF1090_RS23715

27. ATP:5-methyldeoxycytidine-5-phosphate phosphotransferase
   ATP + Deoxy-5-methylcytidylate ⇌ 5-Methyldeoxycytidine diphosphate + ADP  (cytosol)
   Genes: WP_002583368.1

28. 3-Methylsalicylaldehyde: NAD+ Oxidoreductase
   H2O + 2-Hydroxy-3-methylbenzaldehyde + NAD+ ⇌ 3-Methylsalicylate + 2 H+ + NADH  (cytosol)
   Genes: HMPREF1090_RS25100 or WP_002595653.1

29. 1-Naphthaldehyde: NAD+ Oxidoreductase
   1-Naphthaldehyde + H2O + NAD+ ⇌ alpha-Naphthoic acid + 2 H+ + NADH  (cytosol)
   Genes: WP_002595653.1 or HMPREF1090_RS25100

30. 2-Naphthaldehyde: NAD+ Oxidoreductase
   2-Naphthaldehyde + H2O + NAD+ ⇌ beta-Naphthoic acid + 2 H+ + NADH  (cytosol)
   Genes: WP_002595653.1 or HMPREF1090_RS25100

31. 6-oxocyclohex-1-ene-1-carbonyl-CoA hydrolase (decyclizing)
   6-Ketoxycyclohex-1-ene-1-carboxyl-CoA + 2 H2O ⇌ 3-Hydroxypimelyl-CoA + H+  (cytosol)
   Genes: HMPREF1090_RS23715

32. 6-Oxo-2-hydroxy-7-(4-chlorophenyl)-3,8,8-trichloroocta-2E,4E,7E-trienoate hydrolase
   6-Oxo-2-hydroxy-7-(4-chlorophenyl)-3,8,8-trichloroocta-2E,4E,7E- trienoate + H2O ⇌ 2-(4-Chlorophenyl)-3,3-dichloropropenoate + H+ + 2-Hydroxy-3-chloropenta-2,4-dienoate  (cytosol)
   Genes: HMPREF1090_RS23715

33. Penicillin hydrolase
   H2O + Penicillin ⇌ H+ + Penicilloic acid  (cytosol)
   Genes: HMPREF1090_RS04390

34. Penicillin G Hydrolase
   H2O + Penicillin G → Benzylpenicilloic acid + H+  (cytosol)
   Genes: HMPREF1090_RS04390

35. 2-phenyl-1,3-propanediol monocarbamate:NAD+ oxidoreductase
   2-Phenyl-1,3-propanediol monocarbamate + NAD+ ⇌ 3-Carbamoyl-2-phenylpropionaldehyde + H+ + NADH  (cytosol)
   Genes: HMPREF1090_RS28850 or HMPREF1090_RS04240 or HMPREF1090_RS27255 or HMPREF1090_RS24760 or HMPREF1090_RS14840 or HMPREF1090_RS22810 or HMPREF1090_RS15080 or WP_002583250.1 or HMPREF1090_RS15075

36. Styrene-oxide isomerase
   Styrene oxide ⇌ phenylacetaldehyde  (cytosol)
   Genes: WP_002583726.1

37. trans-3-Chloro-2-propene-1-ol:NAD+ oxidoreductase
   NAD+ + trans-3-Chloro-2-propene-1-ol ⇌ H+ + NADH + trans-3-Chloroallyl aldehyde  (cytosol)
   Genes: HMPREF1090_RS15075 or WP_002583250.1 or HMPREF1090_RS15080 or HMPREF1090_RS22810 or HMPREF1090_RS14840 or HMPREF1090_RS24760 or HMPREF1090_RS27255 or HMPREF1090_RS04240 or HMPREF1090_RS28850

38. 6-thioinosine 5-monophosphate:NAD+ oxidoreductase
   6-Thioinosine 5-monophosphate + H2O + NAD+ ⇌ 6-Thioxanthine 5-monophosphate + H+ + NADH  (cytosol)
   Genes: WP_002586956.1

39. ATP:viomycin O-phosphotransferase
   ATP + Viomycin ⇌ ADP + H+ + O-Phosphoviomycin  (cytosol)
   Genes: WP_002587609.1 or WP_002587016.1 or WP_002586319.1 or WP_002587017.1

Genes: WP_002583250.1, HMPREF1090_RS15075, HMPREF1090_RS14840, HMPREF1090_RS22810, HMPREF1090_RS15080, HMPREF1090_RS04240, HMPREF1090_RS27255, HMPREF1090_RS24760, HMPREF1090_RS28850, HMPREF1090_RS25100, WP_002595653.1, WP_002583525.1, HMPREF1090_RS22565, WP_002588282.1, HMPREF1090_RS28935, WP_002584222.1, WP_038260202.1, HMPREF1090_RS03800, HMPREF1090_RS07935, WP_002593246.1, WP_002595639.1, WP_002583716.1, HMPREF1090_RS04390, HMPREF1090_RS29190, HMPREF1090_RS04035, HMPREF1090_RS23645, WP_002583725.1, WP_002595531.1, HMPREF1090_RS23370, HMPREF1090_RS12095, HMPREF1090_RS09635, WP_002584489.1, HMPREF1090_RS09640, HMPREF1090_RS23715, WP_002583368.1, WP_002583726.1, WP_002586956.1, WP_002587609.1, WP_002587016.1, WP_002586319.1, WP_002587017.1